Transport in an organism or community that the file does not name (part 2 of 2)
Subsystem of iJL1143: genome-scale metabolic model of Fusarium venenatum A3/5, version 1.1.0 (MGuo-Lab/Fvenenatum-GEM), a genome-scale metabolic model of an organism or community that the file does not name. It holds 460 reactions and 165 genes.
The model file names no subsystems; reactions are grouped by the subsystem or pathway that their identifiers have in BiGG, VMH, KEGG or MetaCyc, so a group may be only a fragment of its pathway.

reaction | equation | compartment | EC | gene rule | PMID
r1157 | L-Aspartate (mitochondrial) [mitochondria] + L-Glutamate [cytoplasm] <=> L-Aspartate [cytoplasm] + L-Glutamate (mitochondrial) [mitochondria] | several | - | A0A2L2TCH1 | -
r1103_exp: L-Aspartate export with H+ extrusion | L-Aspartate [cytoplasm] + ATP [cytoplasm] + H2O [cytoplasm] => L-Aspartate (extracellular) [extracellular] + ADP [cytoplasm] + Orthophosphate [cytoplasm] | several | - | - | -
r1103 | L-Aspartate (extracellular) [extracellular] => L-Aspartate [cytoplasm] | several | - | A0A2L2T6Z8 | -
r2391: Glutamate transport | L-Glutamate [cytoplasm] <=> L-Glutamate (mitochondrial) [mitochondria] | several | - | A0A2L2TCH1 | -
r1400: Ammonium transport | Ammonium [extracellular] <=> Ammonium [cytoplasm] | several | - | A0A2L2T383 or A0A2L2TM23 | -
r1500: nitrite transporter | Nitrite [extracellular] <=> Nitrite [cytoplasm] | several | - | A0A2L2TSI8 or A0A2L2TSI8 | -
r1501: D-Glucosamine transport | D-Glucosamine [extracellular] <=> D-Glucosamine [cytoplasm] | several | - | - | -
r1001: UDP-Galactose (furanose) transport | UDP-galactose (furanose) [cytoplasm] <=> UDP-galactose (furanose) [Golgi] | several | - | A0A2L2TMJ0 or A0A2L2TMJ0 | -
r1002: GDP-Mannose transport | GDP-mannose [cytoplasm] <=> GDP-mannose [Golgi] | several | - | A0A2L2T949 | -
r1006: Inositol transport | myo-Inositol [extracellular] <=> myo-Inositol [cytoplasm] | several | - | - | -
r1913: acetamide transport | acetamide [extracellular] <=> acetamide [cytoplasm] | several | - | - | -
r1915: Sucrose transporter | Sucrose (extracellular) [extracellular] <=> Sucrose [cytoplasm] | several | - | A0A2L2TG15 or A0A2L2TTD6 or A0A2L2TDL1 or A0A2L2SVE2 or A0A2L2T4S9 | -
r1917: Cyanide transport | Cyanide [extracellular] <=> Cyanide [cytoplasm] | several | - | - | -
r1920: Phenylacetonitrile transport | Phenylacetonitrile [extracellular] <=> Phenylacetonitrile [cytoplasm] | several | - | - | -
r1922: Mandelonitrile transport | (R)-Mandelonitrile [extracellular] <=> (R)-Mandelonitrile [cytoplasm] | several | - | - | -
r1925: (S)-Mandelonitrile transport | (S)-Mandelonitrile [extracellular] <=> (S)-Mandelonitrile [cytoplasm] | several | - | - | -
r1967: Malformin A1 transport | Malformin A1 (cyclo-D-Cys-D-Cys-L-Val-D-Leu-L-Ile) [cytoplasm] => Malformin A1 (cyclo-D-Cys-D-Cys-L-Val-D-Leu-L-Ile) [extracellular] | several | - | - | -
r1968: Malformin A2 transport | Malformin A2 (cyclo-D-Cys-D-Cys-L-Val-D-Leu-L-Val) [cytoplasm] => Malformin A2 (cyclo-D-Cys-D-Cys-L-Val-D-Leu-L-Val) [extracellular] | several | - | - | -
r1969: Malformin A4 transport | Malformin A4 (cyclo-D-Cys-D-Cys-L-Val-D-Ile-L-Val) [cytoplasm] => Malformin A4 (cyclo-D-Cys-D-Cys-L-Val-D-Ile-L-Val) [extracellular] | several | - | - | -
r1970: Malformin B1a transport | Malformin B1a (cyclo-D-Cys-D-Cys-L-Val-D-Leu-L-allo-Ile) [cytoplasm] => Malformin B1a (cyclo-D-Cys-D-Cys-L-Val-D-Leu-L-allo-Ile) [extracellular] | several | - | - | -
r1971: Malformin B2 transport | Malformin B2 (cyclo-D-Cys-D-Cys-L-Val-D-Val-L-Leu) [cytoplasm] => Malformin B2 (cyclo-D-Cys-D-Cys-L-Val-D-Val-L-Leu) [extracellular] | several | - | - | -
r1972: Malformin B3 transport | Malformin B3 (cyclo-D-Cys-D-Cys-L-Val-D-Ile-L-Leu) [cytoplasm] => Malformin B3 (cyclo-D-Cys-D-Cys-L-Val-D-Ile-L-Leu) [extracellular] | several | - | - | -
r1973: Malformin B4 transport | Malformin B4 (cyclo-D-Cys-D-Cys-L-Val-D-Ile-L-Ile) [cytoplasm] => Malformin B4 (cyclo-D-Cys-D-Cys-L-Val-D-Ile-L-Ile) [extracellular] | several | - | - | -
r1974: Malformin B5 transport | Malformin B5 (cyclo-D-Cys-D-Cys-L-Val-D-Val-L-Ile) [cytoplasm] => Malformin B5 (cyclo-D-Cys-D-Cys-L-Val-D-Val-L-Ile) [extracellular] | several | - | - | -
r1975: Malformin C transport | Malformin C; Malformin B1B; Malformin A3 (cyclo-D-Cys-D-Cys-L-Val-D-Leu-L-Leu) [cytoplasm] => Malformin C; Malformin B1B; Malformin A3 (cyclo-D-Cys-D-Cys-L-Val-D-Leu-L-Leu) [extracellular] | several | - | - | -
r1976: Yanuthone D transport | Yanuthone D [cytoplasm] => Yanuthone D [extracellular] | several | - | - | -
r1977: Yanuthone E transport | Yanuthone E [cytoplasm] => Yanuthone E [extracellular] | several | - | - | -
r1978: Yanuthone X1 transport | Yanuthone X1 [cytoplasm] => Yanuthone X1 [extracellular] | several | - | - | -
r1979: Yanuthone X2 transport | Yanuthone X2 [cytoplasm] => Yanuthone X2 [extracellular] | several | - | - | -
r1980: Yanuthone M transport | Yanuthone M [cytoplasm] => Yanuthone M [extracellular] | several | - | - | -
r1981: Yanuthone L transport | Yanuthone L [cytoplasm] => Yanuthone L [extracellular] | several | - | - | -
r1982: Yanuthone K transport | Yanuthone K [cytoplasm] => Yanuthone K [extracellular] | several | - | - | -
r1983: Yanuthone J transport | Yanuthone J [cytoplasm] => Yanuthone J [extracellular] | several | - | - | -
r1984: m-Cresol transport | m-Cresol [extracellular] <=> m-Cresol [cytoplasm] | several | - | - | -
r1985: Toluquinol transport | Toluquinol [extracellular] <=> Toluquinol [cytoplasm] | several | - | - | -
r1986: 7-deacetoxyyanuthone A transport | 7-deacetoxyyanuthone A [cytoplasm] <=> 7-deacetoxyyanuthone A [extracellular] | several | - | - | -
r1987: Yanuthone F transport | Yanuthone F [cytoplasm] <=> Yanuthone F [extracellular] | several | - | - | -
r1988: Yanuthone G transport | Yanuthone G [cytoplasm] <=> Yanuthone G [extracellular] | several | - | - | -
r1989: 22-deacetylyanuthone A transport | 22-deacetylyanuthone A [cytoplasm] <=> 22-deacetylyanuthone A [extracellular] | several | - | - | -
r1990: Yanuthone H transport | Yanuthone H [cytoplasm] <=> Yanuthone H [extracellular] | several | - | - | -
r1991: Yanuthone I transport | Yanuthone I [cytoplasm] <=> Yanuthone I [extracellular] | several | - | - | -
r1992: Azanigerone A transport | Azanigerone A [cytoplasm] <=> Azanigerone A [extracellular] | several | - | - | -
r1993: Azanigerone E transport | Azanigerone E [cytoplasm] <=> Azanigerone E [extracellular] | several | - | - | -
r1994: Azanigerone F transport | Azanigerone F [cytoplasm] <=> Azanigerone F [extracellular] | several | - | - | -
r1995: FK17-P2a transport | FK17-P2a [cytoplasm] <=> FK17-P2a [extracellular] | several | - | - | -
r2011: 5-aminolevulinic acid transport | 5-aminolevulinic acid [extracellular] <=> 5-aminolevulinic acid [cytoplasm] | several | - | - | -
r2012: 5-aminolevulinic acid transport | 5-aminolevulinic acid [cytoplasm] <=> 5-aminolevulinic acid [mitochondria] | several | - | - | -
r2020: Coproporphyrinogen III transport | Coproporphyrinogen III [cytoplasm] <=> Coproporphyrinogen III [mitochondria] | several | - | - | -
r2023: Fe2+ transport | Fe2+ [cytoplasm] <=> Fe2+ [mitochondria] | several | - | A0A2L2SQ66 | -
r2025: Heme transport | Heme b [mitochondria] <=> Heme b [cytoplasm] | several | - | - | -
r2027: FE3e uptake | Fe3+ [extracellular] <=> Fe3+ [cytoplasm] | several | - | A0A2L2TGF6 | -
r2701: Iron transporter | Fe3+ [cytoplasm] <=> Fe3+ [vacuole] | several | - | A0A2L2T7B4 | -
r2035: Deferrocoprogen B export | Coprogen B without iron bound [cytoplasm] => Coprogen B without iron bound [extracellular] | several | - | A0A2L2T0H3 | -
r2036: Iron bound coprogen B import | Coprogen B with iron bound [extracellular] => Coprogen B with iron bound [cytoplasm] | several | - | A0A2L2TX27 | -
r2038: Taurine transport | Taurine [extracellular] <=> Taurine [cytoplasm] | several | - | - | -
r2042: NADH transport into mitochondria | NADH [cytoplasm] => NADH (mitochondrial) [mitochondria] | several | - | - | - Closed in the default model.
r2045: Manganese transport | Manganese [extracellular] <=> Manganese [cytoplasm] | several | - | - | -
r2053: 4-hydroxy benzoic acid transport | 4-Hydroxybenzoic acid [extracellular] <=> 4-Hydroxybenzoic acid [cytoplasm] | several | - | - | -
r2054: Catechol transport | Catechol [extracellular] <=> Catechol [cytoplasm] | several | - | - | -
r2076: Orcinol transport | Orcinol [extracellular] <=> Orcinol [cytoplasm] | several | - | - | -
r2083: Pyrogallol transport | pyrogallol [extracellular] <=> pyrogallol [cytoplasm] | several | - | - | -
r2095: Gallic acid transport | Gallic acid [extracellular] <=> Gallic acid [cytoplasm] | several | - | - | -
r2107: D-phenylalanine transport | D-Phenylalanine [extracellular] <=> D-Phenylalanine [cytoplasm] | several | - | - | -
r2110: Funalenone transport | Funalenone [cytoplasm] => Funalenone [extracellular] | several | - | - | -
r2113: Putrescine transport | Putrescine [extracellular] <=> Putrescine [cytoplasm] | several | - | - | -
r2114: Agmatine transport | Agmatine [extracellular] <=> Agmatine [cytoplasm] | several | - | - | -
r2118: Methylamine transport | Methylamine [extracellular] <=> Methylamine [cytoplasm] | several | - | - | -
r2120: n-hexylamine transport | n-hexylamine [extracellular] <=> n-hexylamine [cytoplasm] | several | - | - | -
r2130: pimelic acid transport | Pimelic acid [extracellular] <=> Pimelic acid [cytoplasm] | several | - | - | -
r2318: Pimelic acid transport | Pimelic acid [cytoplasm] <=> Pimelic acid [peroxisome] | several | - | - | -
r2132: Mevalonate transport | (R)-Mevalonate [cytoplasm] <=> (R)-Mevalonate [peroxisome] | several | - | - | -
r2133: N5DHMVLN5HORNp transport | N(5)-anhydromevalonyl-N(5)-hydroxy-L-ornithine [peroxisome] <=> N(5)-anhydromevalonyl-N(5)-hydroxy-L-ornithine [cytoplasm] | several | - | - | -
r2134: CoA transport | CoA [cytoplasm] <=> CoA [peroxisome] | several | - | - | -
r2135: Water transport | H2O [cytoplasm] <=> H2O [peroxisome] | several | - | - | -
r2136: PPi transport | Pyrophosphate [peroxisome] <=> Pyrophosphate [cytoplasm] | several | - | - | -
r2137: ATP transport | ATP [cytoplasm] <=> ATP [peroxisome] | several | - | - | -
r2138: AMP transport | AMP [cytoplasm] <=> AMP [peroxisome] | several | - | - | -
r2139: N5HORN transport | N5-hydroxy-L-ornithine [peroxisome] <=> N5-hydroxy-L-ornithine [cytoplasm] | several | - | - | -
r2141: Sulfur transport | Sulfur [cytoplasm] <=> Sulfur [mitochondria] | several | - | - | -
r2171: Galactaric acid transport | galactaric acid [extracellular] <=> galactaric acid [cytoplasm] | several | - | - | -
r2175: Arsenite efflux pump | Arsenous acid [cytoplasm] => Arsenous acid [extracellular] | several | - | A0A2L2T0L2 | -
r2312 | Oxygen [cytoplasm] <=> Oxygen [peroxisome] | several | - | - | -
r2316: KAPA transport | 8-Amino-7-oxononanoate; KAPA [peroxisome] <=> 8-Amino-7-oxononanoate; KAPA [mitochondria] | several | - | - | -
r2317: SAM transport | S-Adenosyl-L-methionine [cytoplasm] <=> S-Adenosyl-L-methionine [mitochondria] | several | - | A0A2L2TKC3 | -
r2319: Unknown transport | 6-Carboxyhexanoyl-CoA [cytoplasm] + CoA [peroxisome] <=> 6-Carboxyhexanoyl-CoA [peroxisome] + CoA [cytoplasm] | several | - | - | -
r2321: TPP transport | Thiamin pyrophosphate [cytoplasm] <=> Thiamin pyrophosphate [mitochondria] | several | - | A0A2L2T2B6 | -
r2332: Molybdenum transport | Molybdän [extracellular] <=> Molybdän [cytoplasm] | several | - | - | -
r2333: CTP transport | CTP [cytoplasm] <=> CTP [mitochondria] | several | - | A0A2L2SUM5 | -
r2334: UTP transport | UTP [cytoplasm] <=> UTP [mitochondria] | several | - | A0A2L2SUM5 | -
r2335: GTP/GDP transport | GDP (mitochondrial) [mitochondria] + GTP [cytoplasm] => GDP [cytoplasm] + GTP (mitochondrial) [mitochondria] | several | - | A0A2L2TVC2 | -
r2336: Biotin transport | Biotin [extracellular] <=> Biotin [cytoplasm] | several | - | - | -
r2345: 3-demethylubiquinol-9 methylase | 3-demethylubiquinol-9 [cytoplasm] + S-Adenosyl-L-methionine [cytoplasm] => 2 Intracellular protons [cytoplasm] + Ubiquinone (mitochondrial) [mitochondria] + S-Adenosyl-L-homocysteine [cytoplasm] | several | 2.1.1.64 | A0A2L2SVN9 and A0A2L2SWX3 | -
r2349: Thiamin transport | Thiamine [extracellular] <=> Thiamine [cytoplasm] | several | - | - | -
r2353: Propionamide transport | Propionamide [extracellular] <=> Propionamide [cytoplasm] | several | - | - | -
r2355: Kotanin transport | (+)-kotanin [cytoplasm] <=> (+)-kotanin [extracellular] | several | - | - | -
r2357: Cyanate transport | Cyanate [extracellular] <=> Cyanate [cytoplasm] | several | - | - | -
r2361: Alkane sulfonate transport | Ethanesulfonic acid [extracellular] <=> Ethanesulfonic acid [cytoplasm] | several | - | - | -
r2362: Hydroquinone transport | Hydroquinone [extracellular] <=> Hydroquinone [cytoplasm] | several | - | - | -
r2367: Adenine Nucleotide Transporter | AMP [peroxisome] + ATP [cytoplasm] <=> AMP [cytoplasm] + ATP [peroxisome] | several | - | A0A2L2TFB9 | -
r2368: Coenzyme A transporter | CoA [cytoplasm] => CoA [mitochondria] | several | - | A0A2L2TY50 | -
r2372: Phosphatidate transport | Phosphatidate used for cardiolipin [cytoplasm] <=> Phosphatidate used for cardiolipin [mitochondria] | several | - | A0A2L2TBH2 or A0A2L2TTD2 | -
r2376: Glutathione transport | Glutathione [cytoplasm] <=> Glutathione [mitochondria] | several | - | - | -
r2386: dCTP transport | dCTP [cytoplasm] <=> dCTP [mitochondria] | several | - | A0A2L2SUM5 | -
r2387: dUTP transport | dUTP [cytoplasm] <=> dUTP [mitochondria] | several | - | A0A2L2SUM5 | -
r2388: dTTP transport | dTTP [cytoplasm] <=> dTTP [mitochondria] | several | - | A0A2L2SUM5 | -
r2389: dGTP transport | dGTP [cytoplasm] <=> dGTP [mitochondria] | several | - | A0A2L2SUM5 | -
r2390: dATP transport | dATP [cytoplasm] <=> dATP [mitochondria] | several | - | A0A2L2T2B6 | -
r2610: D-Galactono-1,4-lactone | D-Galactono-1,4-lactone [extracellular] <=> D-Galactono-1,4-lactone [cytoplasm] | several | - | - | -
r2612: Formamide transport | Formamide [extracellular] <=> Formamide [cytoplasm] | several | - | - | -
r2613: Guanine transport | Guanine [extracellular] <=> Guanine [cytoplasm] | several | - | - | -
r2614: Guanosine transport | Guanosine [extracellular] <=> Guanosine [cytoplasm] | several | - | - | -
r2615: Inosine transport | Inosine [extracellular] <=> Inosine [cytoplasm] | several | - | - | -
r2616: Homoserine transport | L-Homoserine [extracellular] <=> L-Homoserine [cytoplasm] | several | - | - | -
r2619: Sebacic acid transport | Sebacic acid [extracellular] <=> Sebacic acid [cytoplasm] | several | - | - | -
r2620: Sebacic acid transport | Sebacic acid [peroxisome] <=> Sebacic acid [cytoplasm] | several | - | - | -
r2634: Nigragillin transport | Nigragillin [cytoplasm] <=> Nigragillin [extracellular] | several | - | - | -
r2635: Azanigerone B transport | Azanigerone B [cytoplasm] <=> Azanigerone B [extracellular] | several | - | - | -
r2636: Azanigerone C transport | Azanigerone C [cytoplasm] <=> Azanigerone C [extracellular] | several | - | - | -
r2637: Azanigerone D transport | Azanigerone D [cytoplasm] <=> Azanigerone D [extracellular] | several | - | - | -
r2638: Pyranonigrin A transport | Pyranonigrin A [cytoplasm] <=> Pyranonigrin A [extracellular] | several | - | - | -
r2639: Pyranonigrin J transport | Pyranonigrin J [cytoplasm] <=> Pyranonigrin J [extracellular] | several | - | - | -
r2640: Pyranonigrin I transport | Pyranonigrin I [cytoplasm] <=> Pyranonigrin I [extracellular] | several | - | - | -
r2641: Pyranonigrin H transport | Pyranonigrin H [cytoplasm] <=> Pyranonigrin H [extracellular] | several | - | - | -
r2642: Pyranonigrin K transport | Pyranonigrin K [cytoplasm] <=> Pyranonigrin K [extracellular] | several | - | - | -
r2643: Pyranonigrin E transport | Pyranonigrin E [cytoplasm] <=> Pyranonigrin E [extracellular] | several | - | - | -
r2644: Pyranonigrin G transport | Pyranonigrin G [cytoplasm] <=> Pyranonigrin G [extracellular] | several | - | - | -
r2650: trans-urocanic acid transport | trans-urocanic acid [cytoplasm] <=> trans-urocanic acid [extracellular] | several | - | - | -
r2651: L-cystine transport | Cystine [extracellular] <=> Cystine [cytoplasm] | several | - | - | -
r2659: Melzitose beta-glucosidase | 2 Water (extracellular) [extracellular] + Melezitose [extracellular] => 2 D-Glucose [cytoplasm] + D-Fructose (extracellular) [extracellular] | several | - | - | -
r1044a: Fructose transport | D-Fructose (extracellular) [extracellular] <=> D-Fructose [cytoplasm] | several | - | A0A2L2SXK1 or A0A2L2T152 or A0A2L2TA05 or A0A2L2TYD1 or A0A2L2TPP0 or A0A2L2TJF8 or A0A2L2SUV6 or A0A2L2T6X6 or A0A2L2SVL5 or A0A2L2SVL5 or A0A2L2TK38 | -
r2662: 4-Guanidinobutanoate transport | 4-Guanidinobutanoate [extracellular] <=> 4-Guanidinobutanoate [cytoplasm] | several | - | - | -
r2663: N-Acetyl-D-glucosamine transport | N-Acetyl-D-glucosamine [extracellular] <=> N-Acetyl-D-glucosamine [cytoplasm] | several | - | - | -
r2664: Adenosine transporter | Adenosine [extracellular] <=> Adenosine [cytoplasm] | several | - | - | -
r2666: Carnitine transport reaction | Pentanoyl-carnitine [cytoplasm] + Carnitine [mitochondria] => Pentanoyl-carnitine [mitochondria] + Carnitine [cytoplasm] | several | - | - | -
r2669: TAN-1612 transport | TAN-1612 [cytoplasm] => TAN-1612 [extracellular] | several | - | A0A2L2SS96 | -
r2676: Iron sulfur cluster transport (4Fe4S) | Iron-sulfur cluster (4F4S) [mitochondria] => Iron-sulfur cluster (4F4S) [cytoplasm] | several | - | A0A2L2U324 | -
r2677: Iron sulfur cluster transport (2Fe2S) | Iron-sulfur cluster (2F2S) [mitochondria] => Iron-sulfur cluster (2F2S) [cytoplasm] | several | - | A0A2L2U324 | -
r2678: Turanose transport | Turanose [extracellular] <=> Turanose [cytoplasm] | several | - | A0A2L2TJF8 or A0A2L2TYW5 or A0A2L2SW25 or A0A2L2T277 | -
r2680: Melezitose transport | Melezitose [extracellular] <=> Melezitose [cytoplasm] | several | - | A0A2L2TP32 or A0A2L2TJF8 or A0A2L2THL5 or A0A2L2T277 | -
r2683: Homo-cis-aconitate transporter | (Z)-But-1-ene-1,2,4-tricarboxylate (mitochondrial) [mitochondria] <=> (Z)-But-1-ene-1,2,4-tricarboxylate [cytoplasm] | several | - | - | -
r2684: Homo-citrate transport | (R)-2-Hydroxybutane-1,2,4-tricarboxylate (mitochondrial) [mitochondria] <=> (R)-2-Hydroxybutane-1,2,4-tricarboxylate [cytoplasm] | several | - | - | -
r2685: Vanillyl alcohol transport | Vanillyl alcohol [extracellular] <=> Vanillyl alcohol [cytoplasm] | several | - | - | -
r2686: Vanillyl alcohol transport | Vanillyl alcohol [cytoplasm] <=> Vanillyl alcohol [peroxisome] | several | - | - | -
r2690: 4-aminobutanal transport | 4-aminobutanal [extracellular] <=> 4-aminobutanal [cytoplasm] | several | - | - | -
r2711: Triacetate lactone transport | Triacetate lactone [cytoplasm] <=> Triacetate lactone [extracellular] | several | - | - | -
r2712: Tetraacetic acid lactone transport | Tetraacetic acid lactone [cytoplasm] <=> Tetraacetic acid lactone [extracellular] | several | - | - | -
r2713: Rubrofusarin B transport | Rubrofusarin B [cytoplasm] <=> Rubrofusarin B [extracellular] | several | - | - | -
r2714: Nygerone A transport | nygerone A [cytoplasm] <=> nygerone A [extracellular] | several | - | - | -
r2715: 1,3,6,8-Tetrahydroxynaphthalene transport | 1,3,6,8-Tetrahydroxynaphthalene [cytoplasm] <=> 1,3,6,8-Tetrahydroxynaphthalene [extracellular] | several | - | - | -
r2716: Fonsecin transport | Fonsecin [cytoplasm] <=> Fonsecin [extracellular] | several | - | - | -
r2717: Recycled fonsecinone C transport | Recycled fonsecinone C [cytoplasm] => Recycled fonsecinone C [extracellular] | several | - | - | -
r2718: Fonsecinone C transport | Fonsecinone C [cytoplasm] <=> Fonsecinone C [extracellular] | several | - | - | -
r2719: Recycled fonsecinone B transport | Recycled fonsecinone B [cytoplasm] => Recycled fonsecinone B [extracellular] | several | - | - | -
r2803: Fonsecinone B transport | Fonsecinone B [cytoplasm] <=> Fonsecinone B [extracellular] | several | - | - | -
r2804: Fonsecinone A transport | Fonsecinone A [cytoplasm] <=> Fonsecinone A [extracellular] | several | - | - | -
r2805: Aurasperone A transport | Aurasperone A [cytoplasm] <=> Aurasperone A [extracellular] | several | - | - | -
r2806: Asperrubrol transport | Asperrubrol [cytoplasm] => Asperrubrol [extracellular] | several | - | - | -
r2807: Asperpyrone C transport | Asperpyrone C [cytoplasm] <=> Asperpyrone C [extracellular] | several | - | - | -
r2808: Asperpyrone B transport | Asperpyrone B [cytoplasm] <=> Asperpyrone B [extracellular] | several | - | - | -
r2809: Ochratoxin alpha transport | Ochratoxin alpha [cytoplasm] <=> Ochratoxin alpha [extracellular] | several | - | - | -
r2810: CO2 diffusion | CO2 [peroxisome] <=> CO2 [cytoplasm] | several | - | - | -
r2811: cVVFF transport | cyclo-(VVFF) [cytoplasm] <=> cyclo-(VVFF) [extracellular] | several | - | - | -
r2812: cVVFY transport | cyclo-(VVFY) [cytoplasm] <=> cyclo-(VVFY) [extracellular] | several | - | - | -
r2814: Isethionic acid transport | Isethionic acid [cytoplasm] <=> Isethionic acid [extracellular] | several | - | - | -
r2815: Demethyl agglomerin F transport | Demethyl agglomerin F [cytoplasm] <=> Demethyl agglomerin F [extracellular] | several | - | - | -
r2816: Arsenic acid transport | Arsenic acid [extracellular] <=> Arsenic acid [cytoplasm] | several | - | - | -
r2817: alpha-Aminopropiononitrile transport | alpha-Aminopropiononitrile [cytoplasm] <=> alpha-Aminopropiononitrile [extracellular] | several | - | - | -
r2818: Ferrichrome export | Ferrichrome (no iron bound); Deferrichrome [cytoplasm] => Ferrichrome (no iron bound); Deferrichrome [extracellular] | several | - | - | -
r2819: Ferrichrome import | Ferrichrome (iron bound) [extracellular] => Ferrichrome (iron bound) [cytoplasm] | several | - | - | -
r2822: beta-D-Fructose | beta-D-Fructose [extracellular] <=> beta-D-Fructose [cytoplasm] | several | - | - | -
r2823: beta-D-Galactose transport | beta-D-Galactose [extracellular] <=> beta-D-Galactose [cytoplasm] | several | - | - | -
r2824: beta-L-Arabinose transport | beta-L-Arabinose [extracellular] => beta-L-Arabinose [cytoplasm] | several | - | - | -
r2825: Heptanoate | Heptanoate [extracellular] <=> Heptanoate [cytoplasm] | several | - | - | -
r2629: Fatty acid transport | Heptanoate [cytoplasm] <=> Heptanoate [peroxisome] | several | - | - | -
r2831: 2-Oxoglutarate transporter | 2-Oxoglutarate [peroxisome] => 2-Oxoglutarate [cytoplasm] | several | - | - | -
r1172 | 2-Oxoglutarate [cytoplasm] <=> 2-Oxoglutarate (mitochondrial) [mitochondria] | several | - | A0A2L2STL9 | -
r1156: Mitochondrial 2-oxoglutarate/malate carrier | 2-Oxoglutarate (mitochondrial) [mitochondria] + (S)-Malate [cytoplasm] <=> 2-Oxoglutarate [cytoplasm] + (S)-Malate (mitochondrial) [mitochondria] | several | - | A0A2L2SVI4 | -
r1138_exp: 2-Oxoglutarate export with H+ extrusion | 2-Oxoglutarate [cytoplasm] + 2 ATP [cytoplasm] + 2 H2O [cytoplasm] => 2-Oxoglutarate (extracellular) [extracellular] + 2 ADP [cytoplasm] + 2 Orthophosphate [cytoplasm] | several | - | - | -
r1138 | 2-Oxoglutarate (extracellular) [extracellular] => 2-Oxoglutarate [cytoplasm] | several | - | - | -
r2833: Glyoxylate transporter | Glyoxylate [cytoplasm] => Glyoxylate [peroxisome] | several | - | - | -
r2839: 3-Indoleacetonitrile | 3-Indoleacetonitrile [extracellular] <=> 3-Indoleacetonitrile [cytoplasm] | several | - | - | -
r2840: cis-3-hydroxy-L-proline transport | cis-3-hydroxy-L-proline [extracellular] <=> cis-3-hydroxy-L-proline [cytoplasm] | several | - | - | -
r2841: trans-3-hydroxy-L-proline transport | trans-3-hydroxy-L-proline [extracellular] <=> trans-3-hydroxy-L-proline [cytoplasm] | several | - | - | -
r2843: 2-Oxobutanoate transport | 2-Oxobutanoate [extracellular] <=> 2-Oxobutanoate [cytoplasm] | several | - | - | -
r2844: Methanethiol transport | Methanethiol [extracellular] <=> Methanethiol [cytoplasm] | several | - | - | -
r2846: Methionine S-oxide transport | Methionine S-oxide [extracellular] <=> Methionine S-oxide [cytoplasm] | several | - | - | -
r2848: 2,4-dihydroxy-3,5,6-trimethylbenzaldehyde | 2,4-dihydroxy-3,5,6-trimethylbenzaldehyde [cytoplasm] <=> 2,4-dihydroxy-3,5,6-trimethylbenzaldehyde [extracellular] | several | - | - | -
r1069 | Acetate (extracellular) [extracellular] => Acetate [cytoplasm] | several | - | A0A2L2SR62 or A0A2L2SR62 | -
r1147 | Acetate [cytoplasm] <=> Acetate (mitochondrial) [mitochondria] | several | - | - | -
r1069_exp: Acetate export with H+ extrusion | Acetate [cytoplasm] + ATP [cytoplasm] + H2O [cytoplasm] => Acetate (extracellular) [extracellular] + ADP [cytoplasm] + Orthophosphate [cytoplasm] | several | - | - | -
r1142 | Formate (extracellular) [extracellular] => Formate [cytoplasm] | several | - | - | -
r1168 | Formate [cytoplasm] <=> Formate (mitochondrial) [mitochondria] | several | - | - | -
r1142_exp: Formate export with H+ extrusion | Formate [cytoplasm] + ATP [cytoplasm] + H2O [cytoplasm] => Formate (extracellular) [extracellular] + ADP [cytoplasm] + Orthophosphate [cytoplasm] | several | - | - | -
r1066 | D-Lactate (extracellular) [extracellular] => D-Lactate [cytoplasm] | several | - | - | -
r2837: D-Lactate/Pyruvate antiporter | D-Lactate [cytoplasm] + Pyruvate (mitochondrial) [mitochondria] => (R)-Lactate (mitochondrial) [mitochondria] + Pyruvate [cytoplasm] | several | - | - | -
r1146: Mitochondrial pyruvate carrier | Pyruvate [cytoplasm] => Pyruvate (mitochondrial) [mitochondria] | several | - | A0A2L2TFQ5 or A0A2L2SW78 | -
r2838: L-Lactate/Pyruvate antiporter | L-Lactate [cytoplasm] + Pyruvate (mitochondrial) [mitochondria] => (S)-Lactate (mitochondrial) [mitochondria] + Pyruvate [cytoplasm] | several | - | - | -
r1131_exp: Pyruvate export with H+ extrusion | Pyruvate [cytoplasm] + ATP [cytoplasm] + H2O [cytoplasm] => Pyruvate (extracellular) [extracellular] + ADP [cytoplasm] + Orthophosphate [cytoplasm] | several | - | - | -
r1131 | Pyruvate (extracellular) [extracellular] => Pyruvate [cytoplasm] | several | - | - | -
r1066_exp: D-Lactate export with H+ extrusion | D-Lactate [cytoplasm] + ATP [cytoplasm] + H2O [cytoplasm] => D-Lactate (extracellular) [extracellular] + ADP [cytoplasm] + Orthophosphate [cytoplasm] | several | - | - | -
r1065 | L-Lactate (extracellular) [extracellular] => L-Lactate [cytoplasm] | several | - | - | -
r1065_exp: L-Lactate export with H+ extrusion | L-Lactate [cytoplasm] + ATP [cytoplasm] + H2O [cytoplasm] => L-Lactate (extracellular) [extracellular] + ADP [cytoplasm] + Orthophosphate [cytoplasm] | several | - | - | -
r1276: Allantoate permease | Allantoate (extracellular) [extracellular] => Allantoate [cytoplasm] | several | - | A0A2L2SX55 or A0A2L2SYS9 or A0A2L2T048 or A0A2L2THD3 or A0A2L2TKG2 or A0A2L2TQH0 or A0A2L2TRS6 | -
r1276_exp: Allantoate export with H+ extrusion | Allantoate [cytoplasm] + ATP [cytoplasm] + H2O [cytoplasm] => Allantoate (extracellular) [extracellular] + ADP [cytoplasm] + Orthophosphate [cytoplasm] | several | - | - | -
r1088 | Sulfite (extracellular) [extracellular] <=> Sulfite [cytoplasm] | several | - | - | -
r2652: Sulphite efflux pump | Sulfite [cytoplasm] => Sulfite (extracellular) [extracellular] | several | - | A0A2L2SSN0 | -
r1139 | (S)-Malate (extracellular) [extracellular] => (S)-Malate [cytoplasm] | several | - | - | -
r1169 | Citrate (mitochondrial) [mitochondria] + (S)-Malate [cytoplasm] => Citrate [cytoplasm] + (S)-Malate (mitochondrial) [mitochondria] | several | - | A0A2L2T7J4 or A0A2L2SXA9 | -
r1134_exp: Citrate export with H+ extrusion | Citrate [cytoplasm] + 3 ATP [cytoplasm] + 3 H2O [cytoplasm] => Citrate (extracellular) [extracellular] + 3 ADP [cytoplasm] + 3 Orthophosphate [cytoplasm] | several | - | - | -
r1134 | Citrate (extracellular) [extracellular] => Citrate [cytoplasm] | several | - | - | -
r1170 | cis-Aconitate (mitochondrial) [mitochondria] + (S)-Malate [cytoplasm] => cis-Aconitate [cytoplasm] + (S)-Malate (mitochondrial) [mitochondria] | several | - | - | -
r1137_exp: cis-Aconitate export with H+ extrusion | cis-Aconitate [cytoplasm] + 3 ATP [cytoplasm] + 3 H2O [cytoplasm] => cis-Aconitate [extracellular] + 3 ADP [cytoplasm] + 3 Orthophosphate [cytoplasm] | several | - | - | -
r1137 | cis-Aconitate [extracellular] => cis-Aconitate [cytoplasm] | several | - | - | -
r1171 | Isocitrate (mitochondrial) [mitochondria] + (S)-Malate [cytoplasm] => Isocitrate [cytoplasm] + (S)-Malate (mitochondrial) [mitochondria] | several | - | - | -
r1176 | Isocitrate [cytoplasm] <=> Isocitrate (mitochondrial) [mitochondria] | several | - | - | -
r2830: Peroxisomal isocitrate transport | Isocitrate [cytoplasm] => Isocitrate [peroxisome] | several | - | - | -
r1135_exp: Isocitrate export with H+ extrusion | Isocitrate [cytoplasm] + 3 ATP [cytoplasm] + 3 H2O [cytoplasm] => Isocitrate (extracellular) [extracellular] + 3 ADP [cytoplasm] + 3 Orthophosphate [cytoplasm] | several | - | - | -
r1135 | Isocitrate (extracellular) [extracellular] => Isocitrate [cytoplasm] | several | - | - | -
r2609: Malate transport | (S)-Malate [cytoplasm] <=> (S)-Malate [peroxisome] | several | - | - | -
r1139_exp: (S)-Malate export with H+ extrusion | (S)-Malate [cytoplasm] + 2 ATP [cytoplasm] + 2 H2O [cytoplasm] => (S)-Malate (extracellular) [extracellular] + 2 ADP [cytoplasm] + 2 Orthophosphate [cytoplasm] | several | - | - | -
r1136 | Fumarate (extracellular) [extracellular] => Fumarate [cytoplasm] | several | - | - | -
r1175 | Fumarate [cytoplasm] <=> Fumarate (mitochondrial) [mitochondria] | several | - | A0A2L2SMR6 | -
r1136_exp: Fumarate export with H+ extrusion | Fumarate [cytoplasm] + 2 ATP [cytoplasm] + 2 H2O [cytoplasm] => Fumarate (extracellular) [extracellular] + 2 ADP [cytoplasm] + 2 Orthophosphate [cytoplasm] | several | - | - | -
r1140 | Oxalate (extracellular) [extracellular] => Oxalate [cytoplasm] | several | - | - | -
r1140_exp: Oxalate export with H+ extrusion | Oxalate [cytoplasm] + 2 ATP [cytoplasm] + 2 H2O [cytoplasm] => Oxalate (extracellular) [extracellular] + 2 ADP [cytoplasm] + 2 Orthophosphate [cytoplasm] | several | - | - | -
r1132 | Oxaloacetate (extracellular) [extracellular] => Oxaloacetate [cytoplasm] | several | - | - | -
r1173 | Oxaloacetate [cytoplasm] <=> Oxaloacetate (mitochondrial) [mitochondria] | several | - | A0A2L2TKS8 | -
r2606: Oxaloactetate transport | Oxaloacetate [cytoplasm] <=> Oxaloacetate [peroxisome] | several | - | - | -
r1132_exp: Oxaloacetate export with H+ extrusion | Oxaloacetate [cytoplasm] + 2 ATP [cytoplasm] + 2 H2O [cytoplasm] => Oxaloacetate (extracellular) [extracellular] + 2 ADP [cytoplasm] + 2 Orthophosphate [cytoplasm] | several | - | - | -
r1130 | Succinate (extracellular) [extracellular] => Succinate [cytoplasm] | several | - | - | -
r1174 | Succinate [cytoplasm] <=> Succinate (mitochondrial) [mitochondria] | several | - | A0A2L2SMR6 | -
r1130_exp: Succinate export with H+ extrusion | Succinate [cytoplasm] + 2 ATP [cytoplasm] + 2 H2O [cytoplasm] => Succinate (extracellular) [extracellular] + 2 ADP [cytoplasm] + 2 Orthophosphate [cytoplasm] | several | - | - | -
r1045 | D-Gluconate (extracellular) [extracellular] => D-Gluconate [cytoplasm] | several | - | - | -
r1045_exp: D-Gluconate export with H+ extrusion | D-Gluconate [cytoplasm] + ATP [cytoplasm] + H2O [cytoplasm] => D-Gluconate (extracellular) [extracellular] + ADP [cytoplasm] + Orthophosphate [cytoplasm] | several | - | - | -
r1179 | D-Glucuronate (extracellular) [extracellular] => D-Glucuronate [cytoplasm] | several | - | - | -
r1179_exp: D-Glucuronate export with H+ extrusion | D-Glucuronate [cytoplasm] + ATP [cytoplasm] + H2O [cytoplasm] => D-Glucuronate (extracellular) [extracellular] + ADP [cytoplasm] + Orthophosphate [cytoplasm] | several | - | - | -
r1063 | Tartrate (extracellular) [extracellular] => Tartrate [cytoplasm] | several | - | - | -
r1063_exp: Tartrate export with H+ extrusion | Tartrate [cytoplasm] + 2 ATP [cytoplasm] + 2 H2O [cytoplasm] => Tartrate (extracellular) [extracellular] + 2 ADP [cytoplasm] + 2 Orthophosphate [cytoplasm] | several | - | - | -
r1105 | L-Glutamate (extracellular) [extracellular] => L-Glutamate [cytoplasm] | several | - | A0A2L2T6Z8 | -
r1105_exp: L-Glutamate export with H+ extrusion | L-Glutamate [cytoplasm] + ATP [cytoplasm] + H2O [cytoplasm] => L-Glutamate (extracellular) [extracellular] + ADP [cytoplasm] + Orthophosphate [cytoplasm] | several | - | - | -
r2189: Uric acid transport | Uric acid [extracellular] => Uric acid [cytoplasm] | several | - | A0A2L2SPA9 or A0A2L2SPA9 | -
r2189_exp: Uric acid export with H+ extrusion | Uric acid [cytoplasm] + ATP [cytoplasm] + H2O [cytoplasm] => Uric acid [extracellular] + ADP [cytoplasm] + Orthophosphate [cytoplasm] | several | - | - | -
r2688: Copper transporter | Copper [extracellular] <=> Copper [cytoplasm] | several | - | A0A2L2T9F2 or A0A2L2T3Y6 | -
r2689: Copper exporter | ATP [cytoplasm] + Copper [cytoplasm] + H2O [cytoplasm] => ADP [cytoplasm] + Copper [extracellular] + Orthophosphate [cytoplasm] | several | - | A0A2L2T613 or A0A2L2TMY8 | -